Bacterial chemotaxis - Marinomonas sp. THO17
KEGG pathway math02030
Organism: Marinomonas sp. THO17 (Prokaryotes > Bacteria > other Gammaproteobacteria > Marinomonas)
The steps and any description are KEGG's general ones. This genome's genes are matched to them by orthology.
Only part of this genome's gene assignments is listed here.
Class: Cellular Processes > Cell motility

Chemotaxis is the process by which cells sense chemical gradients in their environment and then move towards more favorable conditions. In chemotaxis, events at the receptors control autophosphorylation of the CheA histidine kinase, and the phosphohistidine is the substrate for the response regulator CheY, which catalyzes the transfer of the phosphoryl group to a conserved aspartate. The resulting CheY-P can interact with the switch mechanism in the motor. This interaction causes a change in behavior, such as in direction or speed of rotation of flagella.

## Interactions and regulation (reference wiring, genes placed by orthology)
Key: -> activation, -| inhibition, => induced expression, =| repressed expression, --- binding, -+- dissociation, ..> indirect effect, -/- lost interaction, ... state change.
THO17_14620 [cheA] -> THO17_07480 [cheY]/THO17_14640 [cheY]; THO17_14610 [cheB]; THO17_04360 [cheV]/THO17_30050 [cheV] (phosphorylation)
THO17_14610 [cheB] -> THO17_02420 [mcp] group (THO17_02420 [mcp], THO17_05790 [mcp], THO17_08100 [mcp], THO17_08110 [mcp], THO17_08840 [mcp], THO17_08850 [mcp], THO17_10430 [mcp], THO17_11190 [mcp], THO17_12330 [mcp], THO17_13260 [mcp], THO17_13320 [mcp], THO17_19080 [mcp], THO17_19160 [mcp], THO17_20490 [mcp], THO17_21500 [mcp], THO17_21730 [mcp], THO17_22130 [mcp], THO17_22660 [mcp], THO17_24030 [mcp], THO17_24250 [mcp], THO17_25920 [mcp], THO17_26390 [mcp], THO17_26400 [mcp], THO17_26590 [mcp], THO17_27880 [mcp], THO17_28740 [mcp], THO17_29160 [mcp], THO17_32520 [mcp], THO17_32970 [mcp], THO17_33370 [mcp], THO17_34200 [mcp], THO17_35670 [mcp]); THO17_14970 [aer]/THO17_15720 [aer] (demethylation, inhibition)
THO17_14970 [aer]/THO17_15720 [aer] -> the complex of THO17_14560 [cheW]/THO17_14570 [cheW]/THO17_32800 [cheW] + THO17_14620 [cheA]
THO17_02420 [mcp] group -> the complex of THO17_14560 [cheW]/THO17_14570 [cheW]/THO17_32800 [cheW] + THO17_14620 [cheA]
THO17_07480 [cheY]/THO17_14640 [cheY] ..> the complex of fliN + fliM + fliG
the complex of fliN + fliM + fliG ..> the complex of motA/pomA/THO17_14600 [motA] + motB/motD/THO17_31220 [motB]
cheR -> THO17_02420 [mcp] group; THO17_14970 [aer]/THO17_15720 [aer] (methylation, inhibition)
THO17_14630 [cheZ] -| THO17_07480 [cheY]/THO17_14640 [cheY] (dephosphorylation)
fliN -| THO17_07480 [cheY]/THO17_14640 [cheY] (dephosphorylation)

## Genes
cheR (THO17_30060): (GenBank) protein-glutamate O-methyltransferase CheR [K00575; EC 2.1.1.80]
fliG (THO17_14840): (GenBank) flagellar motor switch protein FliG [K02410]
fliM (THO17_14740): (GenBank) flagellar motor switch protein FliM [K02416]
fliN (THO17_14730): (GenBank) flagellar motor switch protein FliN [K02417]
motA (THO17_07850): (GenBank) flagellar motor stator protein MotA [K02556]
THO17_14600: flagellar motor protein [K02556]
pomA (THO17_31210): (GenBank) flagellar motor protein PomA [K02556]
motB (THO17_07840): (GenBank) flagellar motor protein MotB [K02557]
motD (THO17_14590): (GenBank) flagellar motor protein MotD [K02557]
THO17_31220: flagellar motor protein MotB [K02557]
THO17_02420: methyl-accepting chemotaxis protein [K03406]
THO17_05790: hypothetical protein [K03406]
THO17_08100: methyl-accepting chemotaxis protein [K03406]
THO17_08110: methyl-accepting chemotaxis protein [K03406]
THO17_08840: methyl-accepting chemotaxis protein [K03406]
THO17_08850: methyl-accepting chemotaxis protein [K03406]
THO17_10430: methyl-accepting chemotaxis protein [K03406]
THO17_11190: hypothetical protein [K03406]
THO17_12330: PAS domain-containing methyl-accepting chemotaxis protein [K03406]
THO17_13260: methyl-accepting chemotaxis protein [K03406]
THO17_13320: methyl-accepting chemotaxis protein [K03406]
THO17_19080: methyl-accepting chemotaxis protein [K03406]
THO17_19160: methyl-accepting chemotaxis protein [K03406]
THO17_20490: methyl-accepting chemotaxis protein [K03406]
THO17_21500: hypothetical protein [K03406]
THO17_21730: methyl-accepting chemotaxis protein [K03406]
THO17_22130: methyl-accepting chemotaxis protein [K03406]
THO17_22660: methyl-accepting chemotaxis protein [K03406]
THO17_24030: methyl-accepting chemotaxis protein [K03406]
THO17_24250: HAMP domain-containing methyl-accepting chemotaxis protein [K03406]
THO17_25920: methyl-accepting chemotaxis protein [K03406]
THO17_26390: methyl-accepting chemotaxis protein [K03406]
THO17_26400: methyl-accepting chemotaxis protein [K03406]
THO17_26590: hypothetical protein [K03406]
THO17_27880: hypothetical protein [K03406]
THO17_28740: methyl-accepting chemotaxis protein [K03406]
THO17_29160: methyl-accepting chemotaxis protein [K03406]
THO17_32520: methyl-accepting chemotaxis protein [K03406]
THO17_32970: methyl-accepting chemotaxis protein [K03406]
THO17_33370: methyl-accepting chemotaxis protein [K03406]
THO17_34200: methyl-accepting chemotaxis protein [K03406]
THO17_35670: hypothetical protein [K03406]
THO17_14620: chemotaxis protein CheA [K03407; EC 2.7.13.3]
THO17_14560: chemotaxis protein CheW [K03408]
THO17_14570: hypothetical protein [K03408]
THO17_32800: chemotaxis protein CheW [K03408]
THO17_14610: chemotaxis response regulator protein-glutamate methylesterase [K03412; EC 3.1.1.61, 3.5.1.44]
THO17_07480: response regulator [K03413]
THO17_14640: chemotaxis response regulator CheY [K03413]
THO17_14630: protein phosphatase CheZ [K03414]
THO17_04360: chemotaxis protein CheV [K03415]
THO17_30050: chemotaxis protein CheV [K03415]
THO17_14970: PAS domain-containing methyl-accepting chemotaxis protein [K03776]
THO17_15720: PAS domain-containing methyl-accepting chemotaxis protein [K03776]
